One subsystem of AGORA2 Escherichia coli H30, a genome-scale metabolic model of Escherichia coli H30, version 2.01: 30 reactions and 41 genes.

1. homoserine O-succinyltransferase, EC 2.3.1.46
   L-homoserine + Succinyl-CoA => CoA + O-Succinyl-L-homoserine  (cytosol)
   Genes: 869673.3.3007.peg

2. O-succinylhomoserine lyase reversible, EC 4.2.99.9
   L-cysteine + O-Succinyl-L-homoserine <=> L-cystathionine + H+ + Succinate  (cytosol)
   Genes: ECH30_RS0114725 or WP_001301705.1

3. cystathionine b-lyase, EC 4.4.1.8
   L-cystathionine + H2O => L-homocysteine + Ammonium + Pyruvate  (cytosol)
   Genes: ECH30_RS0119910 or WP_001302355.1

4. Adenosylhomocysteinase, EC 3.3.1.1
   S-Adenosyl-L-homocysteine + H2O <=> Adenosine + L-homocysteine  (cytosol)
   Genes: WP_000891621.1

5. Cystathionine Beta-Synthase, EC 4.2.1.22
   L-homocysteine + L-serine => L-cystathionine + H2O  (cytosol)
   Genes: 869673.3.4764_7.peg or 869673.3.4771_5.peg

6. Methionine Synthase, EC 2.1.1.13
   5-Methyltetrahydrofolate + L-homocysteine => H+ + L-methionine + 5,6,7,8-Tetrahydrofolate  (cytosol)
   Genes: 869673.3.3000.peg

7. Methionine Adenosyltransferase, EC 2.5.1.6
   ATP + H2O + L-methionine => S-Adenosyl-L-methionine + phosphate + Diphosphate  (cytosol)
   Genes: ECH30_RS0120265

8. Methyltransferase, EC 2.1.1.-
   5 Methyltetrahydropteroyltri L glutamate + S-Adenosyl-L-homocysteine + H+ <=> S-Adenosyl-L-methionine + Tetrahydropteroyltri L glutamate  (cytosol)
   Genes: WP_000153906.1 or ECH30_RS0115320

9. S-adenosyl-L-methionine:(S)-coclaurine-N-methyltransferase
   S-Adenosyl-L-methionine + (S)-Coclaurine <=> S-Adenosyl-L-homocysteine + H+ + (S)-N-Methylcoclaurine  (cytosol)
   Genes: ECH30_RS0126230 or WP_001286577.1

10. S-adenosylhomocysteine nucleosidase reversible, EC 3.2.2.9
   S-Adenosyl-L-homocysteine + H2O <=> Adenine + S-Ribosyl-L-homocysteine  (cytosol)
   Genes: ECH30_RS0111525 and ECH30_RS0111525

11. S-ribosylhomocysteine cleavage enzyme, EC 4.4.1.21
   S-Ribosyl-L-homocysteine => 4,5-dihydroxy-2,3-pentanedione + L-homocysteine  (cytosol)
   Genes: ECH30_RS0121655 or WP_001130215.1

12. 5 methyltetrahydropteroyltriglutamate homocysteine S methyltransferase, EC 2.1.1.14
   5 Methyltetrahydropteroyltri L glutamate + L-homocysteine => L-methionine + Tetrahydropteroyltri L glutamate  (cytosol)
   Genes: 869673.3.3194_18.peg

13. methionine g lyase, EC 4.4.1.11
   H2O + L-methionine => 2-Oxobutanoate + Methanethiol + Ammonium  (cytosol)
   Genes: ECH30_RS0103455

14. O-succinylhomoserine lyase (elimination), reversible, EC 4.2.99.9
   H2O + O-Succinyl-L-homoserine <=> 2-Oxobutanoate + H+ + Ammonium + Succinate  (cytosol)
   Genes: ECH30_RS0114725 or WP_001301705.1

15. L-methionine methanethiol-lyase
   L-methionine <=> 2-Aminobut-2-enoate + Methanethiol  (cytosol)
   Genes: ECH30_RS0103455

16. L-methionine-S-oxide reductase, reversible, EC 1.8.4.13, 1.8.4.14
   L-Methionine Sulfoxide + Reduced thioredoxin <=> H2O + L-methionine + Oxidized thioredoxin  (cytosol)
   Genes: ECH30_RS0113155

17. cysteine synthase (Thiosulfate), EC 2.5.1.47
   O-Acetyl-L-serine + Reduced thioredoxin + thiosulfate(2-) <=> Acetate + L-cysteine + H+ + Sulfite + Oxidized thioredoxin  (cytosol)
   Genes: ECH30_RS0122985

18. Cysteine Desulfhydrase, EC 4.4.1.1
   L-cysteine + H2O => Hydrogen sulfide + Ammonium + Pyruvate  (cytosol)
   Genes: WP_001302355.1 or ECH30_RS0119910

19. cysteine synthase, EC 2.5.1.47
   O-Acetyl-L-serine + Hydrogen sulfide => Acetate + L-cysteine + H+  (cytosol)
   Genes: 869673.3.4764_7.peg or 869673.3.4771_5.peg

20. Cysteine Transaminase, EC 2.6.1.1, 2.6.1.3
   2-Oxoglutarate + L-cysteine <=> L-glutamate + 3-mercaptopyruvate  (cytosol)
   Genes: WP_000612040.1

21. 2-keto-4-methylthiobutyrate transamination, EC 2.6.1.5, 2.6.1.57
   2-keto-4-methylthiobutyrate + L-glutamate => 2-Oxoglutarate + L-methionine  (cytosol)
   Genes: ECH30_RS0109130

22. 3-Mercaptopyruvate:Cyanide Sulfurtransferase, EC 2.8.1.2
   3-mercaptopyruvate + Sulfite => Pyruvate + thiosulfate(2-)  (cytosol)
   Genes: ECH30_RS0108005 or WP_000951221.1

23. 3-sulfolactate bisulfite-lyase
   3-Sulfolactate <=> H+ + Pyruvate + Sulfite  (cytosol)
   Genes: WP_001237796.1 or ECH30_RS0101835

24. 3-Mercaptolactate:NAD+ Oxidoreductase, EC 1.1.1.27
   3-Mercaptolactate + NAD+ <=> H+ + 3-mercaptopyruvate + NADH  (cytosol)
   Genes: ECH30_RS0116875

25. 3-Mercaptopyruvate Sulfurtransferase, EC 2.8.1.2
   hydrogen cyanide + 3-mercaptopyruvate => H+ + Pyruvate + thiocyanate  (cytosol)
   Genes: WP_000951221.1 or ECH30_RS0108005

26. O-Acetyl-L-homoserine succinate-lyase (adding cysteine), EC 2.5.1.48
   O-Acetyl-L-homoserine + L-cysteine => Acetate + L-cystathionine + H+  (cytosol)
   Genes: 869673.3.3072.peg

27. S-adenosyl-L-methionine:S-adenosyl-L-methionine 3-amino-3-carboxypropyltransferase
   3 S-Adenosyl-L-methionine <=> 3 5-Methylthioadenosine + 4 H+ + Nicotianamine  (cytosol)
   Genes: ECH30_RS0122985

28. RE3009C
   Phosphoadenosine phosphosulfate + Reduced thioredoxin => 2 H+ + adenosine 3,5-bismonophosphate(4-) + Sulfite + Oxidized thioredoxin  (cytosol)
   Genes: (ECH30_RS0121270 and unknown gene) or (WP_000534648.1 or WP_000213028.1 or WP_000526515.1)

29. Serine acetyltransferase (EC 2.3.1.30)
   Acetyl-CoA + L-serine => O-Acetyl-L-serine + CoA  (cytosol)
   Genes: 869673.3.2167_4.peg or 869673.3.3497_1.peg or 869673.3.695_1.peg

30. L-Serine Ammonia-Lyase Ec:4.3.1.17
   L-serine => Ammonium + Pyruvate  (cytosol)
   Genes: (WP_000622103.1 or WP_000624305.1) or ((ECH30_RS0102665 or ECH30_RS0119420 or ECH30_RS0121075) and (ECH30_RS0121075 or ECH30_RS0119420 or ECH30_RS0102665))

Subsystem: Methionine and cysteine metabolism